Pathway: D-Amino acid metabolism - Streptococcus pyogenes MGAS2096 (serotype M12)
KEGG pathway spj00470
Organism: Streptococcus pyogenes MGAS2096 (serotype M12) (Prokaryotes > Bacteria > Bacilli > Streptococcus)
Genes are placed on KEGG's reference pathway by orthology. The organism may not use every step.
Class: Metabolism > Metabolism of other amino acids

## Reactions
L-Alanine <=> D-Alanine (R00401, EC 5.1.1.1). Catalysed by alanine racemase: acpS (MGAS2096_Spy1559).
D-Alanine => D-Alanyl-D-alanine. ATP + 2 D-Alanine <=> ADP + Orthophosphate + D-Alanyl-D-alanine (R01150, EC 6.3.2.4). Catalysed by D-alanine-D-alanine ligase: ddlA (MGAS2096_Spy1229).
D-Alanine => O-D-Alanyl-poly(ribitol phosphate). ATP + D-Alanine + Poly(ribitol phosphate) <=> AMP + Diphosphate + O-D-Alanyl-poly(ribitol phosphate) (R02718, EC 6.1.1.13). Catalysed by D-alanine--poly(phosphoribitol) ligase subunit 1: dltA (MGAS2096_Spy1073); D-alanine--poly(phosphoribitol) ligase subunit 2: MGAS2096_Spy1070.
D-Glutamate => UDP-N-acetylmuramoyl-L-alanyl-D-glutamate. ATP + UDP-N-acetylmuramoyl-L-alanine + D-Glutamate <=> ADP + Orthophosphate + UDP-N-acetylmuramoyl-L-alanyl-D-glutamate (R02783, EC 6.3.2.9). Catalysed by UDP-N-acetylmuramoylalanine--D-glutamate ligase: murD (MGAS2096_Spy1272).
L-Glutamate <=> D-Glutamate (R00260, EC 5.1.1.3). Catalysed by glutamate racemase: glr (MGAS2096_Spy0320).
